Reactions with no subsystem in Lactobacillus crispatus (part 2 of 2)
Subsystem of Lactobacillus crispatus strain PSS7772C (Tjmoutinho/Lactobacillus), a genome-scale metabolic model of Lactobacillus crispatus. It holds 252 reactions and 186 genes.

reaction | equation | compartment | EC | gene rule | PMID
Biuret amidohydrolase | H2O + H+ + Biuret <-> CO2 + NH3 + Urea | cytosol | 3.5.1.84 | 47770__SBML_DOT$SBML_DOT__peg_._2389 or 47770__SBML_DOT$SBML_DOT__peg_._313 | -
Undecaprenyl-diphospho-N-acetylmuramoyl-(N-acetylglucosamine)- | ATP + NH3 + Undecaprenyl-diphospho-N-acetylmuramoyl-(N-acetylglucosamine)-L-alanyl-D-glutamyl-L-lysyl-D-alanyl-D-alanine -> ADP + Phosphate + H+ + Undecaprenyl-diphospho-N-acetylmuramoyl-(N-acetylglucosamine)-L-alanyl-D-glutaminyl-L-lysyl-D-alanyl-D-alanine | cytosol | 6.3.1.2 | 47770__SBML_DOT$SBML_DOT__peg_._39 | -
guanylate kinase (GMP:dATP) | H+ + dATP + GMP <-> GDP + dADP | cytosol | - | 47770__SBML_DOT$SBML_DOT__peg_._1394 | -
rxn03282 | NAD + 5beta-Cholestane-3alpha,7alpha,26-triol <-> NADH + H+ + 3alpha,7alpha-Dihydroxy-5beta-cholestan-26-al | cytosol | 1.1.1.1 | 47770__SBML_DOT$SBML_DOT__peg_._1991 or 47770__SBML_DOT$SBML_DOT__peg_._566 or 47770__SBML_DOT$SBML_DOT__peg_._567 or 47770__SBML_DOT$SBML_DOT__peg_._648 | -
Isomaltose 6-alpha-D-glucanohydrolase | H2O + Brachiose -> 2 D-Glucose | cytosol | 3.2.1.10 | 47770__SBML_DOT$SBML_DOT__peg_._1206 | -
RNA transcription | -> RNA transcription | cytosol | - | (47770__SBML_DOT$SBML_DOT__peg_._2571 or 47770__SBML_DOT$SBML_DOT__peg_._71) and 47770__SBML_DOT$SBML_DOT__peg_._1369 and 47770__SBML_DOT$SBML_DOT__peg_._2100 and 47770__SBML_DOT$SBML_DOT__peg_._2221 and 47770__SBML_DOT$SBML_DOT__peg_._2222 and 47770__SBML_DOT$SBML_DOT__peg_._480 and 47770__SBML_DOT$SBML_DOT__peg_._512 and 47770__SBML_DOT$SBML_DOT__peg_._513 and 47770__SBML_DOT$SBML_DOT__peg_._924 | -
CDP-diacylglycerol synthetase (n-C12:0) | CTP + 1,2-didodecanoyl-sn-glycerol 3-phosphate <-> PPi + H+ + CDP-1,2-didodecanoylglycerol | cytosol | 2.7.7.41 | 47770__SBML_DOT$SBML_DOT__peg_._929 | -
alpha-D-Hexose 1-phosphate 1,6-phosphomutase | alpha-D-Hexose 1-phosphate <-> alpha-D-Hexose 6-phosphate | cytosol | 5.4.2.2 | 47770__SBML_DOT$SBML_DOT__peg_._1209 | -
formaldehyde:NAD+ oxidoreductase (mycothiol-formylating) | NAD + Formaldehyde + Mycothiol <-> NADH + H+ + S-Formylmycothiol | cytosol | 1.2.1.-, 1.2.1.66 | 47770__SBML_DOT$SBML_DOT__peg_._341 | -
Acetyl-CoA:maltose O-acetyltransferase | Acetyl-CoA + Maltose -> CoA + Acetyl-maltose | cytosol | 2.3.1.79 | 47770__SBML_DOT$SBML_DOT__peg_._544 | -
aminopeptidase | H2O + Ala-Leu -> L-Alanine + L-Leucine | cytosol | 3.4.13.18 | 47770__SBML_DOT$SBML_DOT__peg_._156 or 47770__SBML_DOT$SBML_DOT__peg_._1405 | -
isotetradecanoyl-lipoteichoic acid synthesis (n=24), linked, unsubstituted | 24 CDPglycerol + Diglucosyl-1,2 diisotetradecanoylglycerol <-> 24 CMP + 24 H+ + Isotetradecanoyllipoteichoic acid (n=24), linked, unsubstituted | cytosol | 2.7.8.12 | 47770__SBML_DOT$SBML_DOT__peg_._2546 | -
isotetradecanoyl-lipoteichoic acid synthesis (n=24), unlinked, D-alanine substituted | 24 ATP + 24 D-Alanine + Isotetradecanoyllipoteichoic acid (n=24), linked, unsubstituted -> 24 PPi + 24 AMP + 48 H+ + Isotetradecanoyllipoteichoic acid (n=24), linked, D-alanine substituted | cytosol | - | 47770__SBML_DOT$SBML_DOT__peg_._1583 or 47770__SBML_DOT$SBML_DOT__peg_._732 | -
isotetradecanoyl-lipoteichoic acid synthesis (n=24), linked, glucose substituted | 24 UDP-glucose + Isotetradecanoyllipoteichoic acid (n=24), linked, unsubstituted <-> 24 UDP + Isotetradecanoyllipoteichoic acid (n=24), linked, glucose substituted | cytosol | 2.4.1.52 | 47770__SBML_DOT$SBML_DOT__peg_._2552 | -
Secondary_alcohol:NAD+ oxidoreductase | NAD + Secondary alcohol <-> NADH + H+ + Ketone | cytosol | 1.1.1.1 | 47770__SBML_DOT$SBML_DOT__peg_._1991 or 47770__SBML_DOT$SBML_DOT__peg_._566 or 47770__SBML_DOT$SBML_DOT__peg_._567 or 47770__SBML_DOT$SBML_DOT__peg_._648 | -
Protein biosynthesis | -> Protein biosynthesis | cytosol | - | (47770__SBML_DOT$SBML_DOT__peg_._2262 or 47770__SBML_DOT$SBML_DOT__peg_._493) and 47770__SBML_DOT$SBML_DOT__peg_._1062 and 47770__SBML_DOT$SBML_DOT__peg_._1113 and 47770__SBML_DOT$SBML_DOT__peg_._1115 and 47770__SBML_DOT$SBML_DOT__peg_._1117 and 47770__SBML_DOT$SBML_DOT__peg_._1293 and 47770__SBML_DOT$SBML_DOT__peg_._1312 and 47770__SBML_DOT$SBML_DOT__peg_._1319 and 47770__SBML_DOT$SBML_DOT__peg_._1383 and 47770__SBML_DOT$SBML_DOT__peg_._1391 and 47770__SBML_DOT$SBML_DOT__peg_._1406 and 47770__SBML_DOT$SBML_DOT__peg_._1407 and 47770__SBML_DOT$SBML_DOT__peg_._1598 and 47770__SBML_DOT$SBML_DOT__peg_._1603 and 47770__SBML_DOT$SBML_DOT__peg_._1672 and 47770__SBML_DOT$SBML_DOT__peg_._1695 and 47770__SBML_DOT$SBML_DOT__peg_._1721 and 47770__SBML_DOT$SBML_DOT__peg_._1722 and 47770__SBML_DOT$SBML_DOT__peg_._1733 and 47770__SBML_DOT$SBML_DOT__peg_._1959 and 47770__SBML_DOT$SBML_DOT__peg_._1962 and 47770__SBML_DOT$SBML_DOT__peg_._2101 and 47770__SBML_DOT$SBML_DOT__peg_._2114 and 47770__SBML_DOT$SBML_DOT__peg_._2173 and 47770__SBML_DOT$SBML_DOT__peg_._2174 and 47770__SBML_DOT$SBML_DOT__peg_._2191 and 47770__SBML_DOT$SBML_DOT__peg_._2536 and 47770__SBML_DOT$SBML_DOT__peg_._2537 and 47770__SBML_DOT$SBML_DOT__peg_._2538 and 47770__SBML_DOT$SBML_DOT__peg_._2562 and 47770__SBML_DOT$SBML_DOT__peg_._2568 and 47770__SBML_DOT$SBML_DOT__peg_._2569 and 47770__SBML_DOT$SBML_DOT__peg_._272 and 47770__SBML_DOT$SBML_DOT__peg_._273 and 47770__SBML_DOT$SBML_DOT__peg_._305 and 47770__SBML_DOT$SBML_DOT__peg_._32 and 47770__SBML_DOT$SBML_DOT__peg_._323 and 47770__SBML_DOT$SBML_DOT__peg_._324 and 47770__SBML_DOT$SBML_DOT__peg_._361 and 47770__SBML_DOT$SBML_DOT__peg_._362 and 47770__SBML_DOT$SBML_DOT__peg_._379 and 47770__SBML_DOT$SBML_DOT__peg_._473 and 47770__SBML_DOT$SBML_DOT__peg_._474 and 47770__SBML_DOT$SBML_DOT__peg_._479 and 47770__SBML_DOT$SBML_DOT__peg_._481 and 47770__SBML_DOT$SBML_DOT__peg_._482 and 47770__SBML_DOT$SBML_DOT__peg_._483 and 47770__SBML_DOT$SBML_DOT__peg_._487 and 47770__SBML_DOT$SBML_DOT__peg_._488 and 47770__SBML_DOT$SBML_DOT__peg_._489 and 47770__SBML_DOT$SBML_DOT__peg_._490 and 47770__SBML_DOT$SBML_DOT__peg_._491 and 47770__SBML_DOT$SBML_DOT__peg_._492 and 47770__SBML_DOT$SBML_DOT__peg_._494 and 47770__SBML_DOT$SBML_DOT__peg_._495 and 47770__SBML_DOT$SBML_DOT__peg_._496 and 47770__SBML_DOT$SBML_DOT__peg_._497 and 47770__SBML_DOT$SBML_DOT__peg_._498 and 47770__SBML_DOT$SBML_DOT__peg_._499 and 47770__SBML_DOT$SBML_DOT__peg_._500 and 47770__SBML_DOT$SBML_DOT__peg_._501 and 47770__SBML_DOT$SBML_DOT__peg_._502 and 47770__SBML_DOT$SBML_DOT__peg_._503 and 47770__SBML_DOT$SBML_DOT__peg_._504 and 47770__SBML_DOT$SBML_DOT__peg_._505 and 47770__SBML_DOT$SBML_DOT__peg_._506 and 47770__SBML_DOT$SBML_DOT__peg_._507 and 47770__SBML_DOT$SBML_DOT__peg_._509 and 47770__SBML_DOT$SBML_DOT__peg_._510 and 47770__SBML_DOT$SBML_DOT__peg_._592 and 47770__SBML_DOT$SBML_DOT__peg_._596 and 47770__SBML_DOT$SBML_DOT__peg_._608 and 47770__SBML_DOT$SBML_DOT__peg_._675 and 47770__SBML_DOT$SBML_DOT__peg_._830 and 47770__SBML_DOT$SBML_DOT__peg_._934 | -
CDP-diacylglycerol synthetase (n-C16:1) | CTP + 1,2-dihexadec-9-enoyl-sn-glycerol 3-phosphate <-> PPi + H+ + CDP-1,2-dihexadec-9-enoylglycerol | cytosol | 2.7.7.41 | 47770__SBML_DOT$SBML_DOT__peg_._929 | -
anteisopentadecanoyl-phosphatidate cytidylyltransferase | CTP + 1,2-dianteisopentadecanoyl-sn-glycerol 3-phosphate <-> PPi + H+ + CDP-1,2-dianteisopentadecanoylglycerol | cytosol | 2.7.7.41 | 47770__SBML_DOT$SBML_DOT__peg_._929 | -
Maltodextrin glucosidase (dextrin) | 5 H2O + Dextrin -> 6 D-Glucose | cytosol | - | 47770__SBML_DOT$SBML_DOT__peg_._1206 | -
UDPglucosamine 4-epimerase | UDP-glucosamine <-> UDP-galactosamine | cytosol | 5.1.3.16 | 47770__SBML_DOT$SBML_DOT__peg_._2024 | -
Arbutin 6-phosphate glucohydrolase | H2O + Arbutin-6P <-> D-glucose-6-phosphate + Quinol | cytosol | 3.2.1.86 | 47770__SBML_DOT$SBML_DOT__peg_._1945 or 47770__SBML_DOT$SBML_DOT__peg_._1948 or 47770__SBML_DOT$SBML_DOT__peg_._2258 or 47770__SBML_DOT$SBML_DOT__peg_._348 | -
6-phospho-beta-glucosidase | H2O + Salicin-6P -> D-glucose-6-phosphate + Saligenin | cytosol | - | 47770__SBML_DOT$SBML_DOT__peg_._1945 or 47770__SBML_DOT$SBML_DOT__peg_._1948 or 47770__SBML_DOT$SBML_DOT__peg_._2258 or 47770__SBML_DOT$SBML_DOT__peg_._348 | -
citrate oxaloacetate-lyase (forming acetate from the pro-S carboxymethyl group of citrate) | Citrate <-> Acetate + Oxaloacetate | cytosol | 4.1.3.6 | 47770__SBML_DOT$SBML_DOT__peg_._1166 or 47770__SBML_DOT$SBML_DOT__peg_._1165 or 47770__SBML_DOT$SBML_DOT__peg_._1167 | -
ATP:erythritol 4-phosphotransferase | ATP + Phycite <-> ADP + D-Erythritol 4-phosphate | cytosol | 2.7.1.27 | 47770__SBML_DOT$SBML_DOT__peg_._1200 | -
rxn04132 | H2O + 5-Hydroxyisourate -> CO2 + H+ + (R)-Allantoin | cytosol | - | - | -
L-Lactate dehydrogenase (menaquinone) | L-Lactate + Menaquinone 8 -> Pyruvate + Menaquinol 8 | cytosol | 1.1.2.3 | 47770__SBML_DOT$SBML_DOT__peg_._1173 or 47770__SBML_DOT$SBML_DOT__peg_._270 or 47770__SBML_DOT$SBML_DOT__peg_._602 | -
anteisopentadecanoyl-lipoteichoic acid synthesis (n=24), linked, unsubstituted | 24 CDPglycerol + Diglucosyl-1,2 dianteisopentadecanoylglycerol <-> 24 CMP + 24 H+ + Anteisopentadecanoyllipoteichoic acid (n=24), linked, unsubstituted | cytosol | 2.7.8.12 | 47770__SBML_DOT$SBML_DOT__peg_._2546 | -
anteisopentadecanoyl-lipoteichoic acid synthesis (n=24), linked, glucose substituted | 24 UDP-glucose + Anteisopentadecanoyllipoteichoic acid (n=24), linked, unsubstituted <-> 24 UDP + Anteisopentadecanoyllipoteichoic acid (n=24), linked, glucose substituted | cytosol | 2.4.1.52 | 47770__SBML_DOT$SBML_DOT__peg_._2552 | -
anteisopentadecanoyl-lipoteichoic acid synthesis (n=24), unlinked, D-alanine substituted | 24 ATP + 24 D-Alanine + Anteisopentadecanoyllipoteichoic acid (n=24), linked, unsubstituted -> 24 PPi + 24 AMP + 47 H+ + Anteisopentadecanoyllipoteichoic acid (n=24), linked, D-alanine substituted | cytosol | - | 47770__SBML_DOT$SBML_DOT__peg_._1583 or 47770__SBML_DOT$SBML_DOT__peg_._732 | -
ATP:protein-L-histidine N(pi)-phosphotransferase | ATP + Protein histidine <-> ADP + H+ + Protein N-pros-phosphohistidine | cytosol | 2.7.13.1 | 47770__SBML_DOT$SBML_DOT__peg_._1203 or 47770__SBML_DOT$SBML_DOT__peg_._2273 or 47770__SBML_DOT$SBML_DOT__peg_._686 | -
CDP-diacylglycerol synthetase (n-C18:1) | CTP + 1,2-dioctadec-11-enoyl-sn-glycerol 3-phosphate <-> PPi + H+ + CDP-1,2-dioctadec-11-enoylglycerol | cytosol | 2.7.7.41 | 47770__SBML_DOT$SBML_DOT__peg_._929 | -
rxn06750 | CMP-N-acetylneuraminate + GM2 <-> CMP + H+ + GD2 | cytosol | 2.4.99.8 | 47770__SBML_DOT$SBML_DOT__peg_._1398 | -
CDP-diacylglycerol synthetase (n-C16:0) | CTP + 1,2-dihexadecanoyl-sn-glycerol 3-phosphate <-> PPi + H+ + CDP-1,2-dihexadecanoylglycerol | cytosol | 2.7.7.41 | 47770__SBML_DOT$SBML_DOT__peg_._929 | -
[Protein]-L-serine epimerase | Protein serine <-> [Protein]-D-serine | cytosol | 5.1.1.16 | 47770__SBML_DOT$SBML_DOT__peg_._2212 | -
ADP:D-ribose-5-phosphate adenylyltransferase | ADP + ribose-5-phosphate <-> Phosphate + ADPribose | cytosol | 2.7.7.35 | 47770__SBML_DOT$SBML_DOT__peg_._1884 | -
isopentadecanoyl-lipoteichoic acid synthesis (n=24), linked, unsubstituted | 24 CDPglycerol + Diglucosyl-1,2 diisopentadecanoylglycerol <-> 24 CMP + 24 H+ + Isopentadecanoyllipoteichoic acid (n=24), linked, unsubstituted | cytosol | 2.7.8.12 | 47770__SBML_DOT$SBML_DOT__peg_._2546 | -
isopentadecanoyl-lipoteichoic acid synthesis (n=24), linked, glucose substituted | 24 UDP-glucose + Isopentadecanoyllipoteichoic acid (n=24), linked, unsubstituted <-> 24 UDP + Isopentadecanoyllipoteichoic acid (n=24), linked, glucose substituted | cytosol | 2.4.1.52 | 47770__SBML_DOT$SBML_DOT__peg_._2552 | -
isopentadecanoyl-lipoteichoic acid synthesis (n=24), unlinked, D-alanine substituted | 24 ATP + 24 D-Alanine + Isopentadecanoyllipoteichoic acid (n=24), linked, unsubstituted -> 24 PPi + 24 AMP + 48 H+ + Isopentadecanoyllipoteichoic acid (n=24), linked, D-alanine substituted | cytosol | - | 47770__SBML_DOT$SBML_DOT__peg_._1583 or 47770__SBML_DOT$SBML_DOT__peg_._732 | -
CMP-N-acetylneuraminate:alpha-N-acetylneuraminyl-2,3-beta-D-galactoside alpha-2,8-N-acetylneuraminyltransferase | CMP-N-acetylneuraminate + alpha-N-Acetylneuraminyl-2,3-beta-D-galactosyl-R <-> CMP + H+ + alpha-N-Acetylneuraminyl-2,8-alpha-N-acetylneuraminyl-2,3-beta-D- galactosyl-R | cytosol | 2.4.99.8 | 47770__SBML_DOT$SBML_DOT__peg_._1398 | -
S-Methyl-3-phospho-1-thio-D-glycerate phosphohydrolase | H2O + S-Methyl-3-phospho-1-thio-D-glycerate <-> Phosphate + H+ + S-Methyl-1-thio-D-glycerate | cytosol | 3.1.3.14 | 47770__SBML_DOT$SBML_DOT__peg_._2580 | -
Lysolecithin 2,3-acylmutase | 3-Lysolecithin <-> 2-Lysolecithin | cytosol | 5.4.1.1 | 47770__SBML_DOT$SBML_DOT__peg_._2250 | -
isopentadecanoyl-phosphatidate cytidylyltransferase | CTP + 1,2-diisopentadecanoyl-sn-glycerol 3-phosphate <-> PPi + H+ + CDP-1,2-diisopentadecanoylglycerol | cytosol | 2.7.7.41 | 47770__SBML_DOT$SBML_DOT__peg_._929 | -
6-phospho-beta-D-glucosyl-(1->4)-D-glucose 6-phosphoglucohydrolase | H2O + cellobiose 6-phoshate -> D-Glucose + D-glucose-6-phosphate | cytosol | 3.2.1.86 | (47770__SBML_DOT$SBML_DOT__peg_._1945 or 47770__SBML_DOT$SBML_DOT__peg_._1948 or 47770__SBML_DOT$SBML_DOT__peg_._2258 or 47770__SBML_DOT$SBML_DOT__peg_._348) or (47770__SBML_DOT$SBML_DOT__peg_._1945 or 47770__SBML_DOT$SBML_DOT__peg_._1948 or 47770__SBML_DOT$SBML_DOT__peg_._2258 or 47770__SBML_DOT$SBML_DOT__peg_._348) | -
myristoyl-lipoteichoic acid synthesis (n=24), linked, unsubstituted | 24 CDPglycerol + Diglucosyl-1,2 dimyristoylglycerol <-> 24 CMP + 24 H+ + Myristoyllipoteichoic acid (n=24), linked, unsubstituted | cytosol | 2.7.8.12 | 47770__SBML_DOT$SBML_DOT__peg_._2546 | -
myristoyl-lipoteichoic acid synthesis (n=24), unlinked, D-alanine substituted | 24 ATP + 24 D-Alanine + Myristoyllipoteichoic acid (n=24), linked, unsubstituted -> 24 PPi + 24 AMP + 50 H+ + Myristoyllipoteichoic acid (n=24), linked, D-alanine substituted | cytosol | - | 47770__SBML_DOT$SBML_DOT__peg_._1583 or 47770__SBML_DOT$SBML_DOT__peg_._732 | -
myristoyl-lipoteichoic acid synthesis (n=24), linked, glucose substituted | 24 UDP-glucose + Myristoyllipoteichoic acid (n=24), linked, unsubstituted <-> 24 UDP + Myristoyllipoteichoic acid (n=24), linked, glucose substituted | cytosol | 2.4.1.52 | 47770__SBML_DOT$SBML_DOT__peg_._2552 | -
Undecaprenyl-diphospho-N-acetylmuramoyl-(N-acetylglucosamine)- | ATP + NH3 + Undecaprenyl-diphospho-N-acetylmuramoyl--N-acetylglucosamine-L-ala-D-glu-meso-2-6-diaminopimeloyl-D-ala-D-ala -> ADP + Phosphate + H+ + Undecaprenyl-diphospho-N-acetylmuramoyl-(N-acetylglucosamine)-L-alanyl-D-glutaminyl-meso-2,6-diaminopimeloyl-D-alanyl-D-alanine | cytosol | 6.3.1.2 | 47770__SBML_DOT$SBML_DOT__peg_._39 | -
CDP-glycerol:poly(glycerophosphate) glycerophosphotransferase | 45 CDPglycerol + N-Acetyl-beta-D-mannosaminyl-1,4-N-acetyl-D- glucosaminyldiphosphoundecaprenol <-> 45 CMP + 45 H+ + Prenol-45n teichoic acid | cytosol | 2.7.8.12 | 47770__SBML_DOT$SBML_DOT__peg_._2546 and 47770__SBML_DOT$SBML_DOT__peg_._2546 | -
Poly(glycerol-phosphate) alpha-glucosyltransferase | 45 UDP-glucose + Prenol-45n teichoic acid <-> 45 UDP + Prenol-45n teichoic acid-glucose substituted | cytosol | 2.4.1.52 | 47770__SBML_DOT$SBML_DOT__peg_._2552 | -
D-alanine-poly(phosphoribitol) ligase | 45 ATP + 45 D-Alanine + Prenol-45n teichoic acid -> 45 PPi + 45 AMP + 90 H+ + Prenol-45n teichoic acid-alanine substituted | cytosol | 6.1.1.13 | (47770__SBML_DOT$SBML_DOT__peg_._1583 or 47770__SBML_DOT$SBML_DOT__peg_._732) and (47770__SBML_DOT$SBML_DOT__peg_._1584 or 47770__SBML_DOT$SBML_DOT__peg_._734) and (47770__SBML_DOT$SBML_DOT__peg_._1585 or 47770__SBML_DOT$SBML_DOT__peg_._735) | -
adenylate kinase (Inorganic triphosphate) | AMP + Triphosphate <-> ADP + PPi | cytosol | - | 47770__SBML_DOT$SBML_DOT__peg_._485 | -
rxn04133 | H2O + 5-Hydroxyisourate -> CO2 + H+ + Allantoin | cytosol | - | - | -
palmitoyl-lipoteichoic acid synthesis (n=24), linked, unsubstituted | 24 CDPglycerol + Diglucosyl-1,2 dipalmitoylglycerol <-> 24 CMP + 24 H+ + Palmitoyllipoteichoic acid (n=24), linked, unsubstituted | cytosol | 2.7.8.12 | 47770__SBML_DOT$SBML_DOT__peg_._2546 | -
palmitoyl-lipoteichoic acid synthesis (n=24), linked, glucose substituted | 24 UDP-glucose + Palmitoyllipoteichoic acid (n=24), linked, unsubstituted <-> 24 UDP + Palmitoyllipoteichoic acid (n=24), linked, glucose substituted | cytosol | 2.4.1.52 | 47770__SBML_DOT$SBML_DOT__peg_._2552 | -
palmitoyl-lipoteichoic acid synthesis (n=24), unlinked, D-alanine substituted | 24 ATP + 24 D-Alanine + Palmitoyllipoteichoic acid (n=24), linked, unsubstituted -> 24 PPi + 24 AMP + 48 H+ + Palmitoyllipoteichoic acid (n=24), linked, D-alanine substituted | cytosol | - | 47770__SBML_DOT$SBML_DOT__peg_._1583 or 47770__SBML_DOT$SBML_DOT__peg_._732 | -
hydrogen peroxide reductase (thioredoxin) | H2O2 + trdrd -> 2 H2O + trdox | cytosol | 1.11.1.- | Thioredoxin | -
CDP-diacylglycerol synthetase (n-C14:0) | CTP + 1,2-ditetradecanoyl-sn-glycerol 3-phosphate <-> PPi + H+ + CDP-1,2-ditetradecanoylglycerol | cytosol | 2.7.7.41 | 47770__SBML_DOT$SBML_DOT__peg_._929 | -
2-octaprenylphenol hydroxylase | O2 + 2 2-Octaprenylphenol -> 2 2-Octaprenyl-6-hydroxyphenol | cytosol | - | - | -
TECA4S | H2O + 30 UDP-glucose + 30 UDP-N-acetyl-D-galactosamine -> 30 UDP + 30 H+ + 30 UMP + tcam | cytosol | - | - | -
precorrin-5 C1-methyltransferase | S-Adenosyl-homocysteine + H+ + Acetaldehyde + Cobalt-precorrin 6 -> H2O + S-Adenosyl-L-methionine + Cobalt-precorrin 5 | cytosol | 2.1.1.- | - | -
2-octaprenyl-6-methoxyphenol hydroxylase | O2 + 2-Octaprenyl-6-methoxyphenol -> H2O + 2-Octaprenyl-6-methoxy-1,4-benzoquinone | cytosol | - | - | -
cob(II)yrinic acid a,c-diamide reductase | NAD + H+ + 2 Cob(I)yrinate diamide -> NADH + 2 Cob(II)yrinate diamide | cytosol | - | - | -
S-adenosylmethione:2-demthylmenaquinone methyltransferase (menaquinone 7) | S-Adenosyl-homocysteine + H+ + Menaquinone 7 -> S-Adenosyl-L-methionine + 2dmmq7 | cytosol | - | - | -
1,4-dihydroxy-2-naphthoate octaprenyltransferase | NADH + CO2 + PPi + H+ + 2dmmq7 -> NAD + 1-4-Dihydroxy-2-naphthoate + all-trans-Heptaprenyl diphosphate | cytosol | - | - | -
rxn12008 | Isopentenyldiphosphate + all-trans-Heptaprenyl diphosphate -> PPi + H+ + Farnesylfarnesylgeraniol | cytosol | 2.5.1.- | - | -
Adenosine 3',5'-bisphosphate 3'-phosphohydrolase | H2O + Adenosine 3-5-bisphosphate -> Phosphate + AMP | cytosol | 3.1.3.7 | - | -
Lysophospholipase L1 (2-acylglycerophosphoglycerol, n-C18:0) (periplasm) | H+ + ocdca + Glycerophosphoglycerol -> H2O + 1-Acyl-sn-glycero-3-phosphoglycerol octadecanoyl | cytosol | 3.1.1.5 | - | -
Phospholipase A2 (phosphatidylglycerol, n-C18:0) (periplasm) | H+ + ocdca + 1-Acyl-sn-glycero-3-phosphoglycerol octadecanoyl -> H2O + Phosphatidylglycerol dioctadecanoyl | cytosol | 3.1.1.4 | - | -
stearoyl-cardiolipin synthase | 2 Phosphatidylglycerol dioctadecanoyl -> Glycerol + Stearoylcardiolipin (B. subtilis) | cytosol | - | - | -
Lysophospholipase L2 (2-acylglycerophosphoethanolamine, n-C18:0) | H+ + Glycerophosphoethanolamine + ocdca -> H2O + 2-Acyl-sn-glycero-3-phosphoethanolamine (n-C18:0) | cytosol | 3.1.1.5 | - | -
Phospholipase A1 (phosphatidylethanolamine, n-C18:0) (periplasm) | H+ + ocdca + 2-Acyl-sn-glycero-3-phosphoethanolamine (n-C18:0) -> H2O + phosphatidylethanolamine dioctadecanoyl | cytosol | 3.1.1.32 | - | -
precorrin-6Y C5,15-methyltransferase (decarboxylating) | CO2 + 2 S-Adenosyl-homocysteine + H+ + Cobalt-precorrin 8 -> 2 S-Adenosyl-L-methionine + Cobalt-precorrin 6B | cytosol | 2.1.1.132 | - | -
Cobalt-precorrin-2 C(20)-methyltransferase | S-Adenosyl-homocysteine + Cobalt-precorrin 3 -> S-Adenosyl-L-methionine + 2 H+ + Cobalt-precorrin 2 | cytosol | 2.1.1.151 | - | -
trans-hexaprenyltranstransferase | Isopentenyldiphosphate + all-trans-Hexaprenyl diphosphate -> PPi + H+ + all-trans-Heptaprenyl diphosphate | cytosol | 2.5.1.-, 2.5.1.30 | - | -
4-methyl-hexanoyl-ACP:malonyl-[acyl-carrier-protein] C-acyltransferase (decarboxylating) | Malonyl-acyl-carrierprotein- + 4-methyl-hexanoyl-ACP -> CO2 + ACP + 6-methyl-3-oxo-octanoyl-ACP | cytosol | 2.3.1.0 | - | -
2-methylbutanoyl-CoA:[acyl-carrier-protein] transferase | 2-Methylbutyryl-CoA + ACP -> CoA + H+ + 2-methylbutyryl-ACP | cytosol | 2.3.1.0 | - | -
4-methyl-3-oxo-hexanoyl-ACP:malonyl-[acyl-carrier-protein] C-acyltransferase (decarboxylating) | Malonyl-acyl-carrierprotein- + 2-methylbutyryl-ACP -> CO2 + ACP + 4-methyl-3-oxo-hexanoyl-ACP | cytosol | 2.3.1.0 | - | -
Fatty acid biosynthesis (n-C18:0) | 8 H2O + 16 NADP + 7 CO2 + 7 ACP + Octadecanoyl-ACP -> 16 NADPH + 15 H+ + Acetoacetyl-ACP + 7 Malonyl-acyl-carrierprotein- | cytosol | - | - | -
3-methylbutanoyl-ACP:malonyl-[acyl-carrier-protein] C-acyltransferase (decarboxylating) | Malonyl-acyl-carrierprotein- + isovaleryl-ACP -> CO2 + ACP + 5-methyl-3-oxo-hexanoyl-ACP | cytosol | 2.3.1.0 | - | -
3-methylbutanoyl-CoA:[acyl-carrier-protein] transferase | Isovaleryl-CoA + ACP -> CoA + H+ + isovaleryl-ACP | cytosol | 2.3.1.0 | - | -
5-methyl-3-oxo-hexanoyl-ACP:NADP+ oxidoreductase | NADPH + H+ + 5-methyl-3-oxo-hexanoyl-ACP -> NADP + 5-methyl-3-hydroxy-hexanoyl-ACP | cytosol | 1.1.1.0 | - | -
5-methyl-3-hydroxy-hexanoyl-ACP hydro-lyase | 5-methyl-3-hydroxy-hexanoyl-ACP -> H2O + 5-methyl-trans-hex-2-enoyl-ACP | cytosol | 4.2.1.0 | - | -
5-methyl-trans-hex-2-enoyl-ACP:NADP+ oxidoreductase (A-specific) | NADPH + H+ + 5-methyl-trans-hex-2-enoyl-ACP -> NADP + 5-methyl-hexanoyl-ACP | cytosol | 1.3.1.0 | - | -
5-methyl-hexanoyl-ACP:malonyl-[acyl-carrier-protein] C-acyltransferase (decarboxylating) | Malonyl-acyl-carrierprotein- + 5-methyl-hexanoyl-ACP -> CO2 + ACP + 7-methyl-3-oxo-octanoyl-ACP | cytosol | 2.3.1.0 | - | -
7-methyl-3-oxo-octanoyl-ACP:NADP+ oxidoreductase | NADPH + H+ + 7-methyl-3-oxo-octanoyl-ACP -> NADP + 7-methyl-3-hydroxy-octanoyl-ACP | cytosol | 1.1.1.0 | - | -
7-methyl-3-hydroxy-octanoyl-ACP hydro-lyase | 7-methyl-3-hydroxy-octanoyl-ACP -> H2O + 7-methyl-trans-oct-2-enoyl-ACP | cytosol | 4.2.1.0 | - | -
7-methyl-trans-oct-2-enoyl-ACP:NADP+ oxidoreductase (A-specific) | NADPH + H+ + 7-methyl-trans-oct-2-enoyl-ACP -> NADP + 7-methyl-octanoyl-ACP | cytosol | 1.3.1.0 | - | -
7-methyl-octanoyl-ACP:malonyl-[acyl-carrier-protein] C-acyltransferase (decarboxylating) | Malonyl-acyl-carrierprotein- + 7-methyl-octanoyl-ACP -> CO2 + ACP + 9-methyl-3-oxo-decanoyl-ACP | cytosol | 2.3.1.0 | - | -
9-methyl-3-oxo-decanoyl-ACP:NADP+ oxidoreductase | NADPH + H+ + 9-methyl-3-oxo-decanoyl-ACP -> NADP + 9-methyl-3-hydroxy-decanoyl-ACP | cytosol | 1.1.1.0 | - | -
9-methyl-3-hydroxy-decanoyl-ACP hydro-lyase | 9-methyl-3-hydroxy-decanoyl-ACP -> H2O + 9-methyl-trans-dec-2-enoyl-ACP | cytosol | 4.2.1.0 | - | -
9-methyl-trans-dec-2-enoyl-ACP:NAD+ oxidoreductase (A-specific) | NADH + H+ + 9-methyl-trans-dec-2-enoyl-ACP -> NAD + 9-methyl-decanoyl-ACP | cytosol | 1.3.1.0 | - | -
9-methyl-decanoyl-ACP:malonyl-[acyl-carrier-protein] C-acyltransferase (decarboxylating) | Malonyl-acyl-carrierprotein- + 9-methyl-decanoyl-ACP -> CO2 + ACP + 11-methyl-3-oxo-dodecanoyl-ACP | cytosol | 2.3.1.0 | - | -
11-methyl-3-oxo-dodecanoyl-ACP:NADP+ oxidoreductase | NADPH + H+ + 11-methyl-3-oxo-dodecanoyl-ACP -> NADP + 11-methyl-3-hydroxy-dodecanoyl-ACP | cytosol | 1.1.1.0 | - | -
11-methyl-3-hydroxy-dodecanoyl-ACP hydro-lyase | 11-methyl-3-hydroxy-dodecanoyl-ACP -> H2O + 11-methyl-trans-dodec-2-enoyl-ACP | cytosol | 4.2.1.0 | - | -
11-methyl-trans-dodec-2-enoyl-ACP:NAD+ oxidoreductase (A-specific) | NADH + H+ + 11-methyl-trans-dodec-2-enoyl-ACP -> NAD + 11-methyl-dodecanoyl-ACP | cytosol | 1.3.1.0 | - | -
11-methyl-dodecanoyl-ACP:malonyl-[acyl-carrier-protein] C-acyltransferase (decarboxylating) | Malonyl-acyl-carrierprotein- + 11-methyl-dodecanoyl-ACP -> CO2 + ACP + 13-methyl-3-oxo-tetra-decanoyl-ACP | cytosol | 2.3.1.0 | - | -
13-methyl-3-oxo-tetra-decanoyl-ACP:NADP+ oxidoreductase | NADPH + H+ + 13-methyl-3-oxo-tetra-decanoyl-ACP -> NADP + 13-methyl-3-hydroxy-tetra-decanoyl-ACP | cytosol | 1.1.1.0 | - | -
13-methyl-3-hydroxy-tetra-decanoyl-ACP hydro-lyase | 13-methyl-3-hydroxy-tetra-decanoyl-ACP -> H2O + 13-methyl-trans-tetra-dec-2-enoyl-ACP | cytosol | 4.2.1.0 | - | -
13-methyl-trans-tetra-dec-2-enoyl-ACP:NADP+ oxidoreductase (A-specific) | NADPH + H+ + 13-methyl-trans-tetra-dec-2-enoyl-ACP -> NADP + 13-methyl-tetra-decanoyl-ACP | cytosol | 1.3.1.0 | - | -
13-methyl-tetra-decanoyl-ACP:malonyl-[acyl-carrier-protein] C-acyltransferase (decarboxylating) | Malonyl-acyl-carrierprotein- + 13-methyl-tetra-decanoyl-ACP -> CO2 + ACP + 15-methyl-3-oxo-hexa-decanoyl-ACP | cytosol | 2.3.1.0 | - | -
15-methyl-3-oxo-hexa-decanoyl-ACP:NADP+ oxidoreductase | NADPH + H+ + 15-methyl-3-oxo-hexa-decanoyl-ACP -> NADP + 15-methyl-3-hydroxy-hexa-decanoyl-ACP | cytosol | 1.1.1.0 | - | -
15-methyl-3-hydroxy-hexa-decanoyl-ACP hydro-lyase | 15-methyl-3-hydroxy-hexa-decanoyl-ACP -> H2O + 15-methyl-trans-hexa-dec-2-enoyl-ACP | cytosol | 4.2.1.0 | - | -
15-methyl-trans-hexa-dec-2-enoyl-ACP:NADP+ oxidoreductase (A-specific) | NADPH + H+ + 15-methyl-trans-hexa-dec-2-enoyl-ACP -> NADP + 15-methyl-hexa-decanoyl-ACP | cytosol | 1.3.1.0 | - | -
15-methyl-hexa-decanoyl-ACP:[acyl-carrier-protein] transferase | CoA + 2 H+ + 15-methyl-hexa-decanoyl-ACP -> fa11coa + ACP | cytosol | 2.3.1.0 | - | -
8-methyl-decanoyl-ACP:malonyl-[acyl-carrier-protein] C-acyltransferase (decarboxylating) | Malonyl-acyl-carrierprotein- + 8-methyl-decanoyl-ACP -> CO2 + ACP + 10-methyl-3-oxo-dodecanoyl-ACP | cytosol | 2.3.1.0 | - | -
10-methyl-3-oxo-dodecanoyl-ACP:NADP+ oxidoreductase | NADPH + H+ + 10-methyl-3-oxo-dodecanoyl-ACP -> NADP + 10-methyl-3-hydroxy-dodecanoyl-ACP | cytosol | 1.1.1.0 | - | -
10-methyl-3-hydroxy-dodecanoyl-ACP hydro-lyase | 10-methyl-3-hydroxy-dodecanoyl-ACP -> H2O + 10-methyl-trans-dodec-2-enoyl-ACP | cytosol | 4.2.1.0 | - | -
10-methyl-trans-dodec-2-enoyl-ACP:NADP+ oxidoreductase (A-specific) | NADPH + H+ + 10-methyl-trans-dodec-2-enoyl-ACP -> NADP + 10-methyl-dodecanoyl-ACP | cytosol | 1.3.1.0 | - | -
10-methyl-dodecanoyl-ACP:malonyl-[acyl-carrier-protein] C-acyltransferase (decarboxylating) | Malonyl-acyl-carrierprotein- + 10-methyl-dodecanoyl-ACP -> CO2 + ACP + 12-methyl-3-oxo-tetra-decanoyl-ACP | cytosol | 2.3.1.0 | - | -
12-methyl-3-oxo-tetra-decanoyl-ACP:NADP+ oxidoreductase | NADPH + H+ + 12-methyl-3-oxo-tetra-decanoyl-ACP -> NADP + 12-methyl-3-hydroxy-tetra-decanoyl-ACP | cytosol | 1.1.1.0 | - | -
12-methyl-3-hydroxy-tetra-decanoyl-ACP hydro-lyase | 12-methyl-3-hydroxy-tetra-decanoyl-ACP -> H2O + 12-methyl-trans-tetra-dec-2-enoyl-ACP | cytosol | 4.2.1.0 | - | -
12-methyl-trans-tetra-dec-2-enoyl-ACP:NADP+ oxidoreductase (A-specific) | NADPH + H+ + 12-methyl-trans-tetra-dec-2-enoyl-ACP -> NADP + 12-methyl-tetra-decanoyl-ACP | cytosol | 1.3.1.0 | - | -
12-methyl-tetra-decanoyl-ACP:malonyl-[acyl-carrier-protein] C-acyltransferase (decarboxylating) | Malonyl-acyl-carrierprotein- + 12-methyl-tetra-decanoyl-ACP -> CO2 + ACP + 14-methyl-3-oxo-hexa-decanoyl-ACP | cytosol | 2.3.1.0 | - | -
14-methyl-3-oxo-hexa-decanoyl-ACP:NADP+ oxidoreductase | NADPH + H+ + 14-methyl-3-oxo-hexa-decanoyl-ACP -> NADP + 14-methyl-3-hydroxy-hexa-decanoyl-ACP | cytosol | 1.1.1.0 | - | -
14-methyl-3-hydroxy-hexa-decanoyl-ACP hydro-lyase | 14-methyl-3-hydroxy-hexa-decanoyl-ACP -> H2O + 14-methyl-trans-hexa-dec-2-enoyl-ACP | cytosol | 4.2.1.0 | - | -
14-methyl-trans-hexa-dec-2-enoyl-ACP:NADP+ oxidoreductase (A-specific) | NADPH + H+ + 14-methyl-trans-hexa-dec-2-enoyl-ACP -> NADP + 14-methyl-hexa-decanoyl-ACP | cytosol | 1.3.1.0 | - | -
14-methyl-hexa-decanoyl-ACP:[acyl-carrier-protein] transferase | CoA + 2 H+ + 14-methyl-hexa-decanoyl-ACP -> fa12coa + ACP | cytosol | 2.3.1.0 | - | -
6-methyl-octanoyl-ACP:malonyl-[acyl-carrier-protein] C-acyltransferase (decarboxylating) | Malonyl-acyl-carrierprotein- + 6-methyl-octanoyl-ACP -> CO2 + ACP + 8-methyl-3-oxo-decanoyl-ACP | cytosol | 2.3.1.0 | - | -
8-methyl-3-oxo-decanoyl-ACP:NADP+ oxidoreductase | NADPH + H+ + 8-methyl-3-oxo-decanoyl-ACP -> NADP + 8-methyl-3-hydroxy-decanoyl-ACP | cytosol | 1.1.1.0 | - | -
8-methyl-3-hydroxy-decanoyl-ACP hydro-lyase | 8-methyl-3-hydroxy-decanoyl-ACP -> H2O + 8-methyl-trans-dec-2-enoyl-ACP | cytosol | 4.2.1.0 | - | -
8-methyl-trans-dec-2-enoyl-ACP:NAD+ oxidoreductase (A-specific) | NADH + H+ + 8-methyl-trans-dec-2-enoyl-ACP -> NAD + 8-methyl-decanoyl-ACP | cytosol | 1.3.1.0 | - | -
4-methyl-3-oxo-hexanoyl-ACP:NADP+ oxidoreductase | NADPH + H+ + 4-methyl-3-oxo-hexanoyl-ACP -> NADP + 4-methyl-3-hydroxy-hexanoyl-ACP | cytosol | 1.1.1.0 | - | -
4-methyl-3-hydroxy-hexanoyl-ACP hydro-lyase | 4-methyl-3-hydroxy-hexanoyl-ACP -> H2O + 4-methyl-trans-hex-2-enoyl-ACP | cytosol | 4.2.1.0 | - | -
4-methyl-trans-hex-2-enoyl-ACP:NADP+ oxidoreductase (A-specific) | NADPH + H+ + 4-methyl-trans-hex-2-enoyl-ACP -> NADP + 4-methyl-hexanoyl-ACP | cytosol | 1.3.1.0 | - | -
6-methyl-3-oxo-octanoyl-ACP:NADP+ oxidoreductase | NADPH + H+ + 6-methyl-3-oxo-octanoyl-ACP -> NADP + 6-methyl-3-hydroxy-octanoyl-ACP | cytosol | 1.1.1.0 | - | -
6-methyl-3-hydroxy-octanoyl-ACP hydro-lyase | 6-methyl-3-hydroxy-octanoyl-ACP -> H2O + 6-methyl-trans-oct-2-enoyl-ACP | cytosol | 4.2.1.0 | - | -
6-methyl-trans-oct-2-enoyl-ACP:NAD+ oxidoreductase (A-specific) | NADH + H+ + 6-methyl-trans-oct-2-enoyl-ACP -> NAD + 6-methyl-octanoyl-ACP | cytosol | 1.3.1.0 | - | -